Folate metabolism in Weissella confusa
Subsystem of Weissella_confusa_MAG_01_testmultiplegenomes (TheMEMOLab/SalmonMicrobialGenomeAtlas_SMGA), a genome-scale metabolic model of Weissella confusa. It holds 9 reactions and 7 genes.

reaction | equation | compartment | EC | gene rule | PMID
5MTHFOR: 5-Methyltetrahydrofolate:(acceptor) oxidoreductase | FADH2 + H+ + 5,10-Methylenetetrahydrofolate ⇌ 5-Methyltetrahydrofolate + FAD | cytosol | - | - | -
FOLR3: tetrahydrofolate NAD oxidoreductase | 2 NAD+ + 5,6,7,8-Tetrahydrofolate ⇌ Folate + H+ + 2 NADH | cytosol | - | - | -
FOMETR: aminomethyltransferase | 5-formyltetrahydrofolate(2-) + H+ ⇌ H2O + 5,10-Methenyltetrahydrofolate | cytosol | - | Weissella_confusa_MAG_01__testmultiplegenomes.RAST.CDS.48 | -
MTHFC: Methenyltetrahydrofolate Cyclohydrolase | H2O + 5,10-Methenyltetrahydrofolate ⇌ 10-Formyltetrahydrofolate + H+ | cytosol | 1.5.1.15, 3.5.4.9 | Weissella_confusa_MAG_01__testmultiplegenomes.RAST.CDS.333 | -
MTHFD: Methylenetetrahydrofolate Dehydrogenase (NADP) | 5,10-Methylenetetrahydrofolate + NADP+ ⇌ 5,10-Methenyltetrahydrofolate + NADPH | cytosol | 1.5.1.5 | Weissella_confusa_MAG_01__testmultiplegenomes.RAST.CDS.333 | -
FTHFCL: 5-Formethyltetrahydrofolate Cyclo-Ligase | 5-formyltetrahydrofolate(2-) + ATP → ADP + 5,10-Methenyltetrahydrofolate + phosphate | cytosol | 6.3.3.2 | Weissella_confusa_MAG_01__testmultiplegenomes.RAST.CDS.455 or Weissella_confusa_MAG_01__testmultiplegenomes.RAST.CDS.12 | -
FTHFL: Formate-Tetrahydrofolate Ligase | ATP + Formate + 5,6,7,8-Tetrahydrofolate → 10-Formyltetrahydrofolate + ADP + phosphate | cytosol | - | Weissella_confusa_MAG_01__testmultiplegenomes.RAST.CDS.524 | -
r0708: 2-Amino-4-Hydroxy-6- (Erythro-1, 2, 3-Trihydroxypropyl) Dihydropteridine Triphosphate 7, 8-8, 9-Dihydrolase | 7,8-dihydroneopterin 3-triphosphate(4-) + H2O → 2,5-Diamino-6-(5-triphosphoryl-3,4-trihydroxy-2-oxopentyl)- amino-4-oxopyrimidine | cytosol | 3.5.4.16 | Weissella_confusa_MAG_01__testmultiplegenomes.RAST.CDS.921 | -
r0777: GTP 7, 8-8, 9-Dihydrolase | 2,5-Diaminopyrimidine nucleoside triphosphate → 2,5-Diamino-6-(5-triphosphoryl-3,4-trihydroxy-2-oxopentyl)- amino-4-oxopyrimidine | cytosol | 3.5.4.16 | Weissella_confusa_MAG_01__testmultiplegenomes.RAST.CDS.632 | -

Genes: Weissella_confusa_MAG_01__testmultiplegenomes.RAST.CDS.48, Weissella_confusa_MAG_01__testmultiplegenomes.RAST.CDS.455, Weissella_confusa_MAG_01__testmultiplegenomes.RAST.CDS.12, Weissella_confusa_MAG_01__testmultiplegenomes.RAST.CDS.524, Weissella_confusa_MAG_01__testmultiplegenomes.RAST.CDS.333, Weissella_confusa_MAG_01__testmultiplegenomes.RAST.CDS.921, Weissella_confusa_MAG_01__testmultiplegenomes.RAST.CDS.632